AGORA2 Enterococcus faecalis B1843: Ubiquinone and other terpenoid-quinone biosynthesis
Organism: Enterococcus faecalis B1843
24 reactions and 11 genes.

reaction | equation | compartment | EC | gene rule | PMID
CHRPL: Chorismate pyruvate lyase | chorismate → 4-hydroxybenzoate + Pyruvate | cytosol | 4.1.3.40 | - | -
HBZOPT: Hydroxybenzoate octaprenyltransferase | 4-hydroxybenzoate + all-trans-Octaprenyl diphosphate → 3-Octaprenyl-4-hydroxybenzoate + Diphosphate | cytosol | 2.5.1.39 | - | -
OPHBDC: Octaprenyl-hydroxybenzoate decarboxylase | 3-Octaprenyl-4-hydroxybenzoate + H+ → 2-Octaprenylphenol + CO2 | cytosol | 4.1.1.- | - | -
OPHHX3: 2-Octaprenylphenol hydroxylase (anaerobic) | 2-Octaprenylphenol + 2 ATP + 3 H2O + NAD+ → 2-Octaprenyl-6-hydroxyphenol + 2 ADP + 3 H+ + NADH + 2 phosphate | cytosol | - | - | -
OHPHM: 2-octaprenyl-6-hydroxyphenol methylase | 2-Octaprenyl-6-hydroxyphenol + S-Adenosyl-L-methionine → 2-Octaprenyl-6-methoxyphenol + S-Adenosyl-L-homocysteine + H+ | cytosol | 2.1.1.222, 2.1.1.64 | - | -
OMPHHX3: 2-octaprenyl-6-methoxyphenol hydroxylase (anaerobic) | 2-Octaprenyl-6-methoxyphenol + 2 ATP + 3 H2O + NAD+ → 2-Octaprenyl-6-methoxy-1,4-benzoquinol + 2 ADP + 3 H+ + NADH + 2 phosphate | cytosol | 1.14.13.- | - | -
OMBZLM: 2-Octaprenyl-6-methoxy-benzoquinol methylase | 2-Octaprenyl-6-methoxy-1,4-benzoquinol + S-Adenosyl-L-methionine → 2-Octaprenyl-3-methyl-6-methoxy- 1,4-benzoquinol + S-Adenosyl-L-homocysteine + H+ | cytosol | 2.1.1.201 | - | -
OMMBLHX3: 2-Octaprenyl-3-methyl-6-methoxy-1,4-benzoquinol hydroxylase (anaerobic) | 2-Octaprenyl-3-methyl-6-methoxy- 1,4-benzoquinol + 2 ATP + 3 H2O + NAD+ → 2-Octaprenyl-3-methyl-5-hydroxy-6-methoxy-1,4-benzoquinol + 2 ADP + 3 H+ + NADH + 2 phosphate | cytosol | 1.14.13.- | - | -
DMQMT: 3-Dimethylubiquinonol 3-methyltransferase | 2-Octaprenyl-3-methyl-5-hydroxy-6-methoxy-1,4-benzoquinol + S-Adenosyl-L-methionine → S-Adenosyl-L-homocysteine + H+ + Ubiquinol-8 | cytosol | 2.1.1.64 | - | -
AMMQT72: S-adenosylmethione,2-demthylmenaquinone methyltransferase (menaquinone 7) | S-Adenosyl-L-homocysteine + Menaquinol 7 + NADP+ → 2-Demethylmenaquinone 7 + S-Adenosyl-L-methionine + NADPH | cytosol | - | - | -
DHNAOT7: 1,4-dihydroxy-2-naphthoate polyprenyltransferase | 2-Demethylmenaquinone 7 + CO2 + NADH + Diphosphate → 1,4-Dihydroxy-2-naphthoate + all-trans-Heptaprenyl diphosphate + NAD+ | cytosol | 2.5.1.74 | - | -
DHNAOT: 1,4-dihydroxy-2-naphthoate octaprenyltransferase | 1,4-Dihydroxy-2-naphthoate + all-trans-Octaprenyl diphosphate → 2-Demethylmenaquinone 8 + CO2 + H+ + Diphosphate | cytosol | - | 1157352.3.1977.peg or 1157352.3.3072.peg | -
AMMQT8r: S-adenosylmethione:2-demthylmenaquinone methyltransferase (menaquinone 8) | 2-Demethylmenaquinone 8 + S-Adenosyl-L-methionine ⇌ S-Adenosyl-L-homocysteine + H+ + Menaquinone 8 | cytosol | - | - | -
DHNAOT4: 1,4-dihydroxy-2-naphthoate octaprenyltransferase | 1,4-Dihydroxy-2-naphthoate + H+ + all-trans-Octaprenyl diphosphate → 2-Demethylmenaquinol 8 + CO2 + Diphosphate | cytosol | 2.5.1.74 | - | -
AMMQLT8: S-adenosylmethione:2-demthylmenaquinole methyltransferase (menaquinone 8) | 2-Demethylmenaquinol 8 + S-Adenosyl-L-methionine → S-Adenosyl-L-homocysteine + H+ + Menaquinol 8 | cytosol | 2.1.1.163 | - | -
2S6HCC: 2 succinyl 6 hydroxy 2 4 cyclohexadiene 1 carboxylate synthase | 2-Oxoglutarate + H+ + Isochorismate ⇌ 2-Succinyl-6-hydroxy-2,4-cyclohexadiene-1-carboxylate + CO2 + Pyruvate | cytosol | 4.2.99.20, 2.2.1.9 | - | -
SUCBZS: O-succinylbenzoate-CoA synthase | 2-Succinyl-6-hydroxy-2,4-cyclohexadiene-1-carboxylate → H2O + o-Succinylbenzoate | cytosol | 4.2.1.- | 1157352.3.433.peg or 1157352.3.836.peg | -
SUCBZL: o-succinylbenzoate-CoA ligase | ATP + CoA + o-Succinylbenzoate → AMP + Diphosphate + O-Succinylbenzoyl-CoA | cytosol | 6.2.1.26 | 1157352.3.429.peg | -
DHNAS: 1,4-dihydroxy-2-naphthoyl-CoA synthase | H+ + O-Succinylbenzoyl-CoA → 1,4-Dihydroxy-2-naphthoyl-CoA + H2O | cytosol | - | S9M_RS06210 | -
NCOAH: 1,4-dihydroxy-2-naphthoyl-CoA hydrolase | 1,4-Dihydroxy-2-naphthoyl-CoA + H2O → CoA + 1,4-Dihydroxy-2-naphthoate + H+ | cytosol | - | 1157352.3.427.peg | -
NPHS: naphthoate synthase | O-Succinylbenzoyl-CoA → CoA + 1,4-Dihydroxy-2-naphthoate | cytosol | 4.1.3.36 | 1157352.3.428.peg | -
ICHORS: isochorismate synthase | chorismate ⇌ Isochorismate | cytosol | 5.4.99.6 | 1157352.3.430.peg | -
SEPHCHS: 2-succinyl-5-enolpyruvyl-6-hydroxy-3-cyclohexene-1-carboxylic-acid synthase | 2-Oxoglutarate + H+ + Isochorismate → 2-Succinyl-5-enolpyruvyl-6-hydroxy-3-cyclohexene-1-carboxylate + CO2 | cytosol | 2.2.1.9 | 1157352.3.431.peg | -
SHCHCS3: 2-succinyl-6-hydroxy-2,4-cyclohexadiene-1-carboxylate synthase | 2-Succinyl-5-enolpyruvyl-6-hydroxy-3-cyclohexene-1-carboxylate → 2-Succinyl-6-hydroxy-2,4-cyclohexadiene-1-carboxylate + Pyruvate | cytosol | 4.2.99.20 | 1157352.3.432.peg | -

Genes: 1157352.3.1977.peg, 1157352.3.3072.peg, S9M_RS06210, 1157352.3.430.peg, 1157352.3.427.peg, 1157352.3.428.peg, 1157352.3.431.peg, 1157352.3.432.peg, 1157352.3.429.peg, 1157352.3.433.peg, 1157352.3.836.peg